output (mishakula-group/BioEMMA_article): rosmarinic acid biosynthesis I
Organism: an organism or community that the file does not name
8 reactions and 7 genes.

- 2-Oxoglutarate + L-Tryptophan ⇌ L-Glutamate + Indolepyruvate in the cytosol. L-Tryptophan:2-oxoglutarate aminotransferase (EC 2.6.1.1, 2.6.1.57, 2.6.1.27), encoded by GJPNBCKF_00475 or GJPNBCKF_01743.
- 2-Oxoglutarate + 5-Hydroxy-L-tryptophan ⇌ L-Glutamate + 5-Hydroxyindolepyruvate in the cytosol. 5-Hydroxy-L-tryptophan:2-oxoglutarate aminotransferase (EC 2.6.1.1, 2.6.1.57, 2.6.1.27), encoded by GJPNBCKF_00475 or GJPNBCKF_01743.
- NAD + PLCT ⇌ H+ + NADH + Phenylpyruvate in the cytosol. Phenyllactate:NAD+ oxidoreductase (EC 1.1.1.237), encoded by GJPNBCKF_00602 or GJPNBCKF_03984.
- NADP + PLCT ⇌ H+ + NADPH + Phenylpyruvate in the cytosol. Phenyllactate:NADP+ oxidoreductase (EC 1.1.1.237), encoded by GJPNBCKF_00602 or GJPNBCKF_03984.
- ATP + CoA + Ferulate → PPi + H+ + AMP + Feruloyl-CoA in the cytosol. Ferulate:CoA ligase (AMP-forming) (EC 6.2.1.34), encoded by GJPNBCKF_00184 or GJPNBCKF_00287 or GJPNBCKF_01535.
- NAD + HPL ⇌ H+ + NADH + p-hydroxyphenylpyruvate in the cytosol. 4-hydroxyphenyllactate:NAD+ oxidoreductase (EC 1.1.1.237), encoded by GJPNBCKF_00602 or GJPNBCKF_03984.
- NADP + HPL ⇌ H+ + NADPH + p-hydroxyphenylpyruvate in the cytosol. 4-Hydroxyphenyllactate:NADP+ oxidoreductase (EC 1.1.1.237), encoded by GJPNBCKF_00602 or GJPNBCKF_03984.
- NAD + 3-(3,4-Dihydroxyphenyl)lactate ⇌ H+ + NADH + 3-(3,4-Dihydroxyphenyl)pyruvate in the cytosol. 4-Hydroxyphenyllactate:NAD+ oxidoreductase (EC 1.1.1.237), encoded by GJPNBCKF_00602.